Cardiolipin Biosynthesis CL(14:1(9Z)/15:0/18:2(9Z,12Z)/18:2(9Z,12Z)) (SMP0097173, PW098196)

Organism: Drosophila melanogaster
Category: Metabolite Pathway / Metabolic

Description:
Cardiolipin (CL) is an important component of the inner mitochondrial membrane where it constitutes about 20% of the total lipid composition. It is essential for the optimal function of numerous enzymes that are involved in mitochondrial energy metabolism (Wikipedia). Cardiolipin biosynthesis occurs mainly in the mitochondria, but there also exists an alternative synthesis route for CDP-diacylglycerol that takes place in the endoplasmic reticulum. This second route may supplement this pathway. All membrane-localized enzymes are coloured dark green in the image. First, dihydroxyacetone phosphate (or glycerone phosphate) from glycolysis is used by the cytosolic enzyme glycerol-3-phosphate dehydrogenase [NAD(+)] to synthesize sn-glycerol 3-phosphate. Second, the mitochondrial outer membrane enzyme glycerol-3-phosphate acyltransferase esterifies an acyl-group to the sn-1 position of sn-glycerol 3-phosphate to form 1-acyl-sn-glycerol 3-phosphate (lysophosphatidic acid or LPA). Third, the enzyme 1-acyl-sn-glycerol-3-phosphate acyltransferase converts LPA into phosphatidic acid (PA or 1,2-diacyl-sn-glycerol 3-phosphate) by esterifying an acyl-group to the sn-2 position of the glycerol backbone. PA is then transferred to the inner mitochondrial membrane to continue cardiolipin synthesis. Fourth, magnesium-dependent phosphatidate cytidylyltransferase catalyzes the conversion of PA into CDP-diacylglycerol. Fifth, CDP-diacylglycerol--glycerol-3-phosphate 3-phosphatidyltransferase synthesizes phosphatidylglycerophosphate (PGP). Sixth, phosphatidylglycerophosphatase and protein-tyrosine phosphatase dephosphorylates PGP to form phosphatidylglycerol (PG). Last, cardiolipin synthase catalyzes the synthesis of cardiolipin by transferring a phosphatidyl group from a second CDP-diacylglycerol to PG. It requires a divalent metal cation cofactor.

Steps:
1. NADH + Dihydroxyacetone phosphate + Hydrogen Ion => NAD + Glycerol 3-phosphate; catalysed by Glycerol-3-phosphate dehydrogenase [NAD(+)], cytoplasmic (Gpdh)
2. Myristoleoyl-CoA + Glycerol 3-phosphate => Coenzyme A + LPA(14:1(9Z)/0:0); catalysed by BcDNA.GH07066 (mino)
3. Pentadecanoyl-CoA + LPA(14:1(9Z)/0:0) => Coenzyme A + PA(14:1(9Z)/15:0); catalysed by 1-acyl-sn-glycerol-3-phosphate acyltransferase (Agpat1)
4. Transport: PA(14:1(9Z)/15:0) [Mitochondrial Outer Membrane] => PA(14:1(9Z)/15:0) [Mitochondrial Inner Membrane]
5. Cytidine triphosphate + PA(14:1(9Z)/15:0) => CDP-DG(14:1(9Z)/15:0) + Pyrophosphate; catalysed by Phosphatidate cytidylyltransferase (CdsA-RA); EC 2.7.7.41
6. CDP-DG(14:1(9Z)/15:0) + Glycerol 3-phosphate => Cytidine monophosphate + PGP(14:1(9Z)/15:0); catalysed by CDP-diacylglycerol--glycerol-3-phosphate 3-phosphatidyltransferase (PL D); EC 2.7.8.5
7. Water + PGP(14:1(9Z)/15:0) => PG(14:1(9Z)/15:0) + Phosphate; catalysed by Phosphatidylglycerophosphatase and protein-tyrosine phosphatase 1 (PTPMT1)
8. CDP-DG(18:2(9Z,12Z)/18:2(9Z,12Z)) + PG(14:1(9Z)/15:0) => CL(14:1(9Z)/15:0/18:2(9Z,12Z)/18:2(9Z,12Z)) + Cytidine monophosphate; catalysed by Probable cardiolipin synthase (CMP-forming) (CLS)

Linked pathways:
Glycolysis via Dihydroxyacetone phosphate

Proteins:
Phosphatidate cytidylyltransferase (CdsA-RA, B6IDT4); BcDNA.GH07066 (mino, Q9Y137); 1-acyl-sn-glycerol-3-phosphate acyltransferase (Agpat1, Q9VYJ4); Glycerol-3-phosphate dehydrogenase [NAD(+)], cytoplasmic (Gpdh, Q9VML0); CDP-diacylglycerol--glycerol-3-phosphate 3-phosphatidyltransferase (PL D, Q9VE36); Phosphatidylglycerophosphatase and protein-tyrosine phosphatase 1 (PTPMT1, Q9VCI6); Probable cardiolipin synthase (CMP-forming) (CLS, Q9VBN4)

Metabolites:
CDP-DG(14:1(9Z)/15:0); CDP-DG(18:2(9Z,12Z)/18:2(9Z,12Z)); CL(14:1(9Z)/15:0/18:2(9Z,12Z)/18:2(9Z,12Z)); Coenzyme A; Cytidine monophosphate; Cytidine triphosphate; Dihydroxyacetone phosphate; Glycerol 3-phosphate; Hydrogen Ion; LPA(14:1(9Z)/0:0); Myristoleoyl-CoA; NAD; NADH; PA(14:1(9Z)/15:0); PG(14:1(9Z)/15:0); PGP(14:1(9Z)/15:0); Pentadecanoyl-CoA; Phosphate; Pyrophosphate; Water

References:
PMID 21676256, PMID 22409430, PMID 21985965, PMID 10731132, PMID 12537568, PMID 12537572